GDP-mannose biosynthesis in an organism or community that the file does not name
Subsystem of GCA_013304445.1 (dienerlab/2026_strain_course), a genome-scale metabolic model of an organism or community that the file does not name. It holds 5 reactions and 4 genes.

- D-glucose-6-phosphate ⇌ D-fructose-6-phosphate in the cytosol. D-glucose-6-phosphate aldose-ketose-isomerase (EC 5.3.1.9), encoded by JAAITA010000004_1_127 or JAAITA010000007_1_26 or JAAITA010000011_1_42. KEGG R00771; MetaNetX MNXR106678.
- beta-D-Glucose 6-phosphate ⇌ D-fructose-6-phosphate in the cytosol. beta-D-Glucose 6-phosphate ketol-isomerase (EC 5.3.1.9), encoded by JAAITA010000004_1_127 or JAAITA010000007_1_26 or JAAITA010000011_1_42.
- D-mannose-6-phosphate ⇌ D-Mannose1-phosphate in the cytosol. D-Mannose 6-phosphate 1,6-phosphomutase (EC 5.4.2.8), encoded by JAAITA010000003_1_31. KEGG R01818; MetaNetX MNXR101729.
- D-glucose-6-phosphate ⇌ beta-D-Glucose 6-phosphate in the cytosol. alpha-D-Glucose 6-phosphate ketol-isomerase (EC 5.3.1.9), encoded by JAAITA010000004_1_127 or JAAITA010000007_1_26 or JAAITA010000011_1_42.
- 6-O-phosphonato-alpha-D-glucopyranose ⇌ 6-O-phosphonato-beta-D-fructofuranose in the cytosol. alpha-D-Glucose 6-phosphate ketol-isomerase (EC 5.3.1.9), encoded by JAAITA010000004_1_127 or JAAITA010000007_1_26 or JAAITA010000011_1_42.

Genes: JAAITA010000004_1_127, JAAITA010000007_1_26, JAAITA010000011_1_42, JAAITA010000003_1_31